# Streptomycin biosynthesis - Salmonella enterica subsp. enterica serovar Typhimurium D23580
KEGG pathway sev00521
Organism: Salmonella enterica subsp. enterica serovar Typhimurium D23580 (Prokaryotes > Bacteria > Enterobacteria > Salmonella)
Projected from a reference pathway through KEGG orthologs, so not all of it need apply to this organism.
Only part of this genome's gene assignments is listed here.
Class: Metabolism > Biosynthesis of other secondary metabolites

dTDP-L-Rha biosynthesis, Glc-1P => dTDP-L-Rha (module M00793, complete in this genome)
1. D-Glucose 1-phosphate => dTDP-glucose. dTTP + D-Glucose 1-phosphate <=> Diphosphate + dTDP-glucose (R02328, EC 2.7.7.24). Catalysed by glucose-1-phosphate thymidylyltransferase: STMMW_21261.
2. dTDP-glucose => dTDP-4-oxo-6-deoxy-D-glucose. dTDP-glucose <=> dTDP-4-oxo-6-deoxy-D-glucose + H2O (R06513, EC 4.2.1.46). Catalysed by dTDP-glucose 4,6-dehydratase: STMMW_21281, STMMW_38971.
3. dTDP-4-oxo-6-deoxy-D-glucose <=> dTDP-4-dehydro-beta-L-rhamnose (R06514, EC 5.1.3.13). Catalysed by dTDP-4-dehydrorhamnose 3,5-epimerase: STMMW_21251.
4. dTDP-4-dehydro-beta-L-rhamnose => dTDP-L-rhamnose. dTDP-L-rhamnose + NADP+ <=> dTDP-4-dehydro-beta-L-rhamnose + NADPH + H+ (R02777, EC 1.1.1.133). Catalysed by dTDP-4-dehydrorhamnose reductase: STMMW_21271.

Further reactions
- D-Glucose 1-phosphate <=> D-Glucose 6-phosphate (R08639, EC 5.4.2.2). Catalysed by phosphoglucomutase: STMMW_07561.
- 1D-myo-Inositol 3-phosphate => myo-Inositol. 1D-myo-Inositol 3-phosphate + H2O <=> myo-Inositol + Orthophosphate (R01187, EC 3.1.3.25). Catalysed by myo-inositol-1(or 4)-monophosphatase: STMMW_25631.
- myo-Inositol => 2,4,6/3,5-Pentahydroxycyclohexanone. myo-Inositol + NAD+ <=> 2,4,6/3,5-Pentahydroxycyclohexanone + NADH + H+ (R01183, EC 1.1.1.18). Catalysed by myo-inositol 2-dehydrogenase / D-chiro-inositol 1-dehydrogenase: STMMW_43691, STMMW_43751.
- D-Glucose => D-Glucose 6-phosphate. ATP + D-Glucose <=> ADP + D-Glucose 6-phosphate (R00299, EC 2.7.1.2). Catalysed by glucokinase: STMMW_24271.

Modules complete in this genome
- dTDP-L-Rha biosynthesis, Glc-1P => dTDP-L-Rha (M00793)
